AGORA2 Pseudomonas fragi A22: Urea cycle
Organism: Pseudomonas fragi A22
6 reactions and 8 genes.
Reactions are grouped by the subsystem they have in other AGORA2 strains.

- Acetyl-CoA + L-glutamate → N-acetyl-L-glutamate(2-) + CoA + H+ in the cytoplasm. N-acetylglutamate synthase (EC 2.3.1.1), encoded by O5G_RS0104055 or O5G_RS0110765.
- N(2)-acetyl-L-ornithine + H2O ⇌ Acetate + Ornithine in the cytoplasm. Acetylornithine deacetylase, reversible (EC 3.5.1.14, 3.5.1.16), encoded by O5G_RS0110770.
- Carbamoyl phosphate + Ornithine ⇌ L-citrulline + H+ + phosphate in the cytoplasm. ornithine carbamoyltransferase (EC 2.1.3.3), encoded by O5G_RS0102670 or O5G_RS0105980.
- 2-acetamido-5-oxopentanoate + NADP+ + phosphate ⇌ N-acetyl-L-gamma-glutamyl phosphate(3-) + H+ + NADPH in the cytoplasm. N-acetyl-g-glutamyl-phosphate reductase (EC 1.2.1.38), encoded by O5G_RS0102035 or O5G_RS0114150.
- L-arginine + H2O → Ornithine + Urea in the cytoplasm. Arginase (EC 3.5.3.1), encoded by O5G_RS0102595.
- L-Glutamate 5-semialdehyde → 1-Pyrroline-5-carboxylate + H2O + H+ in the cytoplasm. L-Glutamate 5-Semialdehyde Dehydratase (Spontaneous), no gene assigned.